Path2Models BMID000000140742: Novobiocin biosynthesis
Organism: Chlamydophila psittaci (strain ATCC VR-125 / 6BC)
1 reaction.
The model assigns no subsystems; reactions are grouped by the KEGG pathway of their KEGG reaction, so a group may be only a fragment of its pathway. Arrows are two-way because the pipeline did not curate directions.

1. L-tyrosine:2-oxoglutarate aminotransferase, EC 2.6.1.1, 2.6.1.5, 2.6.1.57, 2.6.1.9
   2-oxoglutarate + L-tyrosine zwitterion <=> 3-(4-hydroxyphenyl)pyruvate + L-glutamate  (intracellular)
   KEGG R00734